SRR9219953.asm1 (Gibbons-Lab/2021_microbiome_course_data): Carbohydrates and related molecules
Organism: an organism or community that the file does not name
17 reactions and 13 genes.
The model file names no subsystems; reactions are grouped by the subsystem or pathway that their identifiers have in BiGG, VMH, KEGG or MetaCyc, so a group may be only a fragment of its pathway.

reaction | equation | compartment | EC | gene rule | PMID
ALDD3: Aldehyde dehydrogenase  propanal  NAD | H2O + NAD+ + Propanal => 2 H+ + NADH + Propionate (n-C3:0) | cytosol | - | k141_48_172 | -
ALDD31_1: Aldehyde dehydrogenase  aminoacetaldehyde  NAD | Aminoacetaldehyde C2H5NO + H2O + NAD+ => Glycine + 2 H+ + NADH | cytosol | - | k141_48_172 | -
ALDD5: Aldehyde dehydrogenase  pentanal  NAD | H2O + NAD+ + Pentanal => 2 H+ + NADH + Pentanoate | cytosol | 1.2.1.19, 1.2.1.24, 1.2.1.3 | k141_48_172 | -
ALDD6: Aldehyde dehydrogenase  hexanal  NAD | H2O + Hexanal + NAD+ => 2 H+ + Hexanoate (n-C6:0) + NADH | cytosol | 1.2.1.3, 1.2.1.36, 1.2.1.48, 1.2.1.5 | k141_48_172 | -
ARABRr: Arabinose reductase | L-Arabinose + H+ + NADPH <=> L Arabinitol + NADP+ | cytosol | 1.1.1.2, 1.1.1.21 | k141_47_258 | -
BG_CELLB: Beta glucosidase  cellobiose | Cellobiose + H2O => 2 D-Glucose | extracellular space | 3.2.1.21, 3.2.1.74 | k141_79_35 or k141_84_275 | -
BG_MADG: Beta glucosidase  methyl alpha D glucoside | H2O + Alpha Methyl D glucoside => D-Glucose + Methanol | extracellular space | 3.2.1.21 | k141_79_35 | -
BG_MBDG: Beta glucosidase | H2O + Beta Methylglucoside => D-Glucose + Methanol | extracellular space | 3.2.1.21 | k141_79_35 | -
GALCTD_1: Galactarate dehydratase | D Galactarate => 5 Dehydro 4 deoxy D glucarate + H2O | cytosol | 4.2.1.42 | k141_47_138 | -
GLCRAL_1: 5 dehydro 4 deoxyglucarate aldolase | 5 Dehydro 4 deoxy D glucarate => 2 Hydroxy 3 oxopropanoate + Pyruvate | cytosol | 4.1.2.20 | - | -
HOXPRx: 2 hydroxy 3 oxopropionate reductase  NAD | (R)-Glycerate + NAD+ <=> 2 Hydroxy 3 oxopropanoate + H+ + NADH | cytosol | 1.1.1.60 | k141_47_141 | -
GLCRD_1: Glucarate dehydratase | D-Glucarate => 5 Dehydro 4 deoxy D glucarate + H2O | cytosol | 4.2.1.40 | k141_84_153 | -
GLXCBL: Glyoxalate carboligase | 2 Glyoxylate + H+ => 2 Hydroxy 3 oxopropanoate + CO2 | cytosol | 4.1.1.47 | k141_95_734 | -
INSCR: Inositol catabolic reactions  lumped | 2-Inosose + ATP => ADP + Dihydroxyacetone phosphate + 2 H+ + Malonate semialdehyde | cytosol | - | k141_47_127 | -
MCA: Methyl cis aconitase | 2-Methylcitrate <=> Methylisocitrate | cytosol | - | k141_48_154 | -
PGMT_B: B phosphoglucomutase | Beta D glucose 6 phosphate <=> Beta D Glucose 1 phosphate | cytosol | 5.4.2.6 | k141_41_142 or k141_95_103 | -
S6PG: Salicin 6 phosphate glucohydrolase | H2O + Salicin 6-phosphate => 2 Hydroxymethyl phenol + D-Glucose 6-phosphate | cytosol | 3.2.1.86 | k141_112_236 or k141_84_275 or (k141_112_236 and k141_84_275) | -

Genes: k141_48_172, k141_47_258, k141_79_35, k141_84_275, k141_47_138, k141_84_153, k141_95_734, k141_47_141, k141_47_127, k141_48_154, k141_41_142, k141_95_103, k141_112_236